Fatty acid oxidation in Staphylococcus aureus M1007
Subsystem of AGORA2 Staphylococcus aureus M1007, a genome-scale metabolic model of Staphylococcus aureus M1007, version 2.01. It holds 9 reactions and 8 genes.

1. acetyl-CoA C-acyltransferase (butanoyl-CoA) (r), EC 2.3.1.16
   Acetyl-CoA + Butanoyl-CoA ⇌ 3-Oxohexanoyl-CoA + Coenzyme A  (cytosol)
   Genes: (U51_RS07380 or U51_RS08055 or U51_RS09365) or (U51_RS08055 or U51_RS09365)

2. acetyl-CoA C-acyltransferase (hexanoyl-CoA) (r), EC 2.3.1.16
   Acetyl-CoA + Hexanoyl-CoA (n-C6:0CoA) ⇌ 3-Oxooctanoyl-CoA + Coenzyme A  (cytosol)
   Genes: U51_RS08055 or U51_RS09365 or U51_RS07380

3. acetyl-CoA C-acyltransferase (octanoyl-CoA) (r), EC 2.3.1.16
   Acetyl-CoA + Octanoyl-CoA (n-C8:0CoA) ⇌ 3-Oxodecanoyl-CoA + Coenzyme A  (cytosol)
   Genes: U51_RS09365 or U51_RS08055 or U51_RS07380

4. acetyl-CoA C-acyltransferase (decanoyl-CoA) (r), EC 2.3.1.16
   Acetyl-CoA + Decanoyl-CoA (n-C10:0CoA) ⇌ 3-Oxododecanoyl-CoA + Coenzyme A  (cytosol)
   Genes: U51_RS08055 or U51_RS09365 or U51_RS07380

5. acetyl-CoA C-acyltransferase (dodecanoyl-CoA) (r), EC 2.3.1.16
   Acetyl-CoA + Dodecanoyl-CoA (n-C12:0CoA) ⇌ 3-Oxotetradecanoyl-CoA + Coenzyme A  (cytosol)
   Genes: U51_RS07380 or U51_RS09365 or U51_RS08055

6. acetyl-CoA C-acyltransferase (tetradecanoyl-CoA) (r), EC 2.3.1.16
   Acetyl-CoA + Tetradecanoyl-CoA (n-C14:0CoA) ⇌ 3-oxopalmitoyl-CoA(4-) + Coenzyme A  (cytosol)
   Genes: U51_RS07380 or U51_RS09365 or U51_RS08055

7. Acetyl Coenzyme A Carboxylase, EC 6.4.1.2
   Acetyl-CoA + ATP + Bicarbonate → ADP + proton + Malonyl-CoA + hydrogenphosphate  (cytosol)
   Genes: U51_RS15265 or U51_RS15270

8. Malonyl Coenzyme A-Acp Transacylase, EC 2.3.1.85
   acyl carrier protein + Malonyl-CoA ⇌ Coenzyme A + Malonyl-[acyl-carrier protein]  (cytosol)
   Genes: U51_RS12805

9. Acetyl Coenzyme A Acp Transacylase, EC 2.3.1.38
   acyl carrier protein + Acetyl-CoA ⇌ Acetyl-ACP + Coenzyme A  (cytosol)
   Genes: U51_RS11190 and U51_RS11185